Pathway: Metabolic pathways - Catenovulum adriaticum (part 1 of 7)
KEGG pathway catt01100
Organism: Catenovulum adriaticum (Prokaryotes > Bacteria > other Gammaproteobacteria > Catenovulum)
The steps and any description are KEGG's general ones. This genome's genes are matched to them by orthology.
Class: Pathway map

Fatty acid biosynthesis, elongation (module M00083, complete in this genome)
1. Acetyl-[acyl-carrier protein] + Malonyl-[acyl-carrier protein] <=> Acetoacetyl-[acp]. Acetyl-[acyl-carrier protein] + Malonyl-[acyl-carrier protein] <=> Acetoacetyl-[acp] + CO2 + Acyl-carrier protein (R04355, EC 2.3.1.179, 2.3.1.41). Catalysed by 3-oxoacyl-[acyl-carrier-protein] synthase I: fabB (OLW01_08755); 3-oxoacyl-[acyl-carrier-protein] synthase II: fabF (OLW01_04230).
2. Acetoacetyl-[acp] <=> (3R)-3-Hydroxybutanoyl-[acyl-carrier protein]. (3R)-3-Hydroxybutanoyl-[acyl-carrier protein] + NADP+ <=> Acetoacetyl-[acp] + NADPH + H+ (R04533, EC 1.1.1.100). Catalysed by 3-oxoacyl-[acyl-carrier protein] reductase: fabG (OLW01_04220).
3. (3R)-3-Hydroxybutanoyl-[acyl-carrier protein] <=> But-2-enoyl-[acyl-carrier protein]. (3R)-3-Hydroxybutanoyl-[acyl-carrier protein] <=> But-2-enoyl-[acyl-carrier protein] + H2O (R04428, EC 4.2.1.59). Catalysed by 3-hydroxyacyl-[acyl-carrier protein] dehydratase / trans-2-decenoyl-[acyl-carrier protein] isomerase: fabA (OLW01_06210); 3-hydroxyacyl-[acyl-carrier-protein] dehydratase: fabZ (OLW01_16590).
4. But-2-enoyl-[acyl-carrier protein] <=> Butyryl-[acp]. Butyryl-[acp] + NAD+ <=> But-2-enoyl-[acyl-carrier protein] + NADH + H+ (R04429, EC 1.3.1.9). Catalysed by enoyl-[acyl-carrier protein] reductase / trans-2-enoyl-CoA reductase (NAD+): OLW01_04825.
5. Butyryl-[acp] + Malonyl-[acyl-carrier protein] <=> 3-Oxohexanoyl-[acp]. Butyryl-[acp] + Malonyl-[acyl-carrier protein] <=> 3-Oxohexanoyl-[acp] + CO2 + Acyl-carrier protein (R04952, EC 2.3.1.179, 2.3.1.41). Catalysed by 3-oxoacyl-[acyl-carrier-protein] synthase I: fabB; 3-oxoacyl-[acyl-carrier-protein] synthase II: fabF.
6. 3-Oxohexanoyl-[acp] <=> (3R)-3-Hydroxyhexanoyl-[acyl-carrier protein]. (3R)-3-Hydroxyhexanoyl-[acyl-carrier protein] + NADP+ <=> 3-Oxohexanoyl-[acp] + NADPH + H+ (R04953, EC 1.1.1.100). Catalysed by 3-oxoacyl-[acyl-carrier protein] reductase: fabG.
7. (3R)-3-Hydroxyhexanoyl-[acyl-carrier protein] <=> trans-Hex-2-enoyl-[acp]. (3R)-3-Hydroxyhexanoyl-[acyl-carrier protein] <=> trans-Hex-2-enoyl-[acp] + H2O (R04954, EC 4.2.1.59). Catalysed by 3-hydroxyacyl-[acyl-carrier protein] dehydratase / trans-2-decenoyl-[acyl-carrier protein] isomerase: fabA; 3-hydroxyacyl-[acyl-carrier-protein] dehydratase: fabZ.
8. trans-Hex-2-enoyl-[acp] <=> Hexanoyl-[acp]. Hexanoyl-[acp] + NAD+ <=> trans-Hex-2-enoyl-[acp] + NADH + H+ (R04955, EC 1.3.1.9). Catalysed by enoyl-[acyl-carrier protein] reductase / trans-2-enoyl-CoA reductase (NAD+): OLW01_04825.
9. Hexanoyl-[acp] + Malonyl-[acyl-carrier protein] <=> 3-Oxooctanoyl-[acp]. Hexanoyl-[acp] + Malonyl-[acyl-carrier protein] <=> 3-Oxooctanoyl-[acp] + CO2 + Acyl-carrier protein (R04957, EC 2.3.1.179, 2.3.1.41). Catalysed by 3-oxoacyl-[acyl-carrier-protein] synthase I: fabB; 3-oxoacyl-[acyl-carrier-protein] synthase II: fabF.
10. 3-Oxooctanoyl-[acp] <=> (3R)-3-Hydroxyoctanoyl-[acyl-carrier protein]. (3R)-3-Hydroxyoctanoyl-[acyl-carrier protein] + NADP+ <=> 3-Oxooctanoyl-[acp] + NADPH + H+ (R04536, EC 1.1.1.100). Catalysed by 3-oxoacyl-[acyl-carrier protein] reductase: fabG.
11. (3R)-3-Hydroxyoctanoyl-[acyl-carrier protein] <=> trans-Oct-2-enoyl-[acp]. (3R)-3-Hydroxyoctanoyl-[acyl-carrier protein] <=> trans-Oct-2-enoyl-[acp] + H2O (R04537, EC 4.2.1.59). Catalysed by 3-hydroxyacyl-[acyl-carrier protein] dehydratase / trans-2-decenoyl-[acyl-carrier protein] isomerase: fabA; 3-hydroxyacyl-[acyl-carrier-protein] dehydratase: fabZ.
12. trans-Oct-2-enoyl-[acp] <=> Octanoyl-[acp]. Octanoyl-[acp] + NAD+ <=> trans-Oct-2-enoyl-[acp] + NADH + H+ (R04958, EC 1.3.1.9). Catalysed by enoyl-[acyl-carrier protein] reductase / trans-2-enoyl-CoA reductase (NAD+): OLW01_04825.
13. Octanoyl-[acp] + Malonyl-[acyl-carrier protein] <=> 3-Oxodecanoyl-[acp]. Octanoyl-[acp] + Malonyl-[acyl-carrier protein] <=> 3-Oxodecanoyl-[acp] + CO2 + Acyl-carrier protein (R04960, EC 2.3.1.179, 2.3.1.41). Catalysed by 3-oxoacyl-[acyl-carrier-protein] synthase I: fabB; 3-oxoacyl-[acyl-carrier-protein] synthase II: fabF.
14. 3-Oxodecanoyl-[acp] <=> (3R)-3-Hydroxydecanoyl-[acyl-carrier protein]. (3R)-3-Hydroxydecanoyl-[acyl-carrier protein] + NADP+ <=> 3-Oxodecanoyl-[acp] + NADPH (R04534, EC 1.1.1.100). Catalysed by 3-oxoacyl-[acyl-carrier protein] reductase: fabG.
15. (3R)-3-Hydroxydecanoyl-[acyl-carrier protein] <=> trans-Dec-2-enoyl-[acp]. (3R)-3-Hydroxydecanoyl-[acyl-carrier protein] <=> trans-Dec-2-enoyl-[acp] + H2O (R04535, EC 4.2.1.59). Catalysed by 3-hydroxyacyl-[acyl-carrier protein] dehydratase / trans-2-decenoyl-[acyl-carrier protein] isomerase: fabA; 3-hydroxyacyl-[acyl-carrier-protein] dehydratase: fabZ.
16. trans-Dec-2-enoyl-[acp] <=> Decanoyl-[acp]. Decanoyl-[acp] + NAD+ <=> trans-Dec-2-enoyl-[acp] + NADH + H+ (R04961, EC 1.3.1.9). Catalysed by enoyl-[acyl-carrier protein] reductase / trans-2-enoyl-CoA reductase (NAD+): OLW01_04825.
17. Decanoyl-[acp] + Malonyl-[acyl-carrier protein] <=> 3-Oxododecanoyl-[acp]. Decanoyl-[acp] + Malonyl-[acyl-carrier protein] <=> 3-Oxododecanoyl-[acp] + CO2 + Acyl-carrier protein (R04963, EC 2.3.1.179, 2.3.1.41). Catalysed by 3-oxoacyl-[acyl-carrier-protein] synthase I: fabB; 3-oxoacyl-[acyl-carrier-protein] synthase II: fabF.
18. 3-Oxododecanoyl-[acp] <=> (3R)-3-Hydroxydodecanoyl-[acyl-carrier protein]. (3R)-3-Hydroxydodecanoyl-[acyl-carrier protein] + NADP+ <=> 3-Oxododecanoyl-[acp] + NADPH + H+ (R04964, EC 1.1.1.100). Catalysed by 3-oxoacyl-[acyl-carrier protein] reductase: fabG.
19. (3R)-3-Hydroxydodecanoyl-[acyl-carrier protein] <=> trans-Dodec-2-enoyl-[acp]. (3R)-3-Hydroxydodecanoyl-[acyl-carrier protein] <=> trans-Dodec-2-enoyl-[acp] + H2O (R04965, EC 4.2.1.59). Catalysed by 3-hydroxyacyl-[acyl-carrier protein] dehydratase / trans-2-decenoyl-[acyl-carrier protein] isomerase: fabA; 3-hydroxyacyl-[acyl-carrier-protein] dehydratase: fabZ.
20. trans-Dodec-2-enoyl-[acp] <=> Dodecanoyl-[acyl-carrier protein]. Dodecanoyl-[acyl-carrier protein] + NAD+ <=> trans-Dodec-2-enoyl-[acp] + NADH + H+ (R04724, EC 1.3.1.9). Catalysed by enoyl-[acyl-carrier protein] reductase / trans-2-enoyl-CoA reductase (NAD+): OLW01_04825.
21. Dodecanoyl-[acyl-carrier protein] + Malonyl-[acyl-carrier protein] <=> 3-Oxotetradecanoyl-[acp]. Dodecanoyl-[acyl-carrier protein] + Malonyl-[acyl-carrier protein] <=> 3-Oxotetradecanoyl-[acp] + CO2 + Acyl-carrier protein (R04726, EC 2.3.1.179, 2.3.1.41). Catalysed by 3-oxoacyl-[acyl-carrier-protein] synthase I: fabB; 3-oxoacyl-[acyl-carrier-protein] synthase II: fabF.
22. 3-Oxotetradecanoyl-[acp] <=> (3R)-3-Hydroxytetradecanoyl-[acyl-carrier protein]. (3R)-3-Hydroxytetradecanoyl-[acyl-carrier protein] + NADP+ <=> 3-Oxotetradecanoyl-[acp] + NADPH + H+ (R04566, EC 1.1.1.100). Catalysed by 3-oxoacyl-[acyl-carrier protein] reductase: fabG.
23. (3R)-3-Hydroxytetradecanoyl-[acyl-carrier protein] <=> trans-Tetradec-2-enoyl-[acp]. (3R)-3-Hydroxytetradecanoyl-[acyl-carrier protein] <=> trans-Tetradec-2-enoyl-[acp] + H2O (R04568, EC 4.2.1.59). Catalysed by 3-hydroxyacyl-[acyl-carrier protein] dehydratase / trans-2-decenoyl-[acyl-carrier protein] isomerase: fabA; 3-hydroxyacyl-[acyl-carrier-protein] dehydratase: fabZ.
24. trans-Tetradec-2-enoyl-[acp] <=> Tetradecanoyl-[acp]. Tetradecanoyl-[acp] + NAD+ <=> trans-Tetradec-2-enoyl-[acp] + NADH + H+ (R04966, EC 1.3.1.9). Catalysed by enoyl-[acyl-carrier protein] reductase / trans-2-enoyl-CoA reductase (NAD+): OLW01_04825.
25. Tetradecanoyl-[acp] + Malonyl-[acyl-carrier protein] <=> 3-Oxohexadecanoyl-[acp]. Tetradecanoyl-[acp] + Malonyl-[acyl-carrier protein] <=> 3-Oxohexadecanoyl-[acp] + CO2 + Acyl-carrier protein (R04968, EC 2.3.1.179, 2.3.1.41). Catalysed by 3-oxoacyl-[acyl-carrier-protein] synthase I: fabB; 3-oxoacyl-[acyl-carrier-protein] synthase II: fabF.
26. 3-Oxohexadecanoyl-[acp] <=> (3R)-3-Hydroxypalmitoyl-[acyl-carrier protein]. (3R)-3-Hydroxypalmitoyl-[acyl-carrier protein] + NADP+ <=> 3-Oxohexadecanoyl-[acp] + NADPH + H+ (R04543, EC 1.1.1.100). Catalysed by 3-oxoacyl-[acyl-carrier protein] reductase: fabG.
27. (3R)-3-Hydroxypalmitoyl-[acyl-carrier protein] <=> trans-Hexadec-2-enoyl-[acp]. (3R)-3-Hydroxypalmitoyl-[acyl-carrier protein] <=> trans-Hexadec-2-enoyl-[acp] + H2O (R04544, EC 4.2.1.59). Catalysed by 3-hydroxyacyl-[acyl-carrier protein] dehydratase / trans-2-decenoyl-[acyl-carrier protein] isomerase: fabA; 3-hydroxyacyl-[acyl-carrier-protein] dehydratase: fabZ.
28. trans-Hexadec-2-enoyl-[acp] <=> Hexadecanoyl-[acp]. Hexadecanoyl-[acp] + NAD+ <=> trans-Hexadec-2-enoyl-[acp] + NADH + H+ (R04969, EC 1.3.1.9). Catalysed by enoyl-[acyl-carrier protein] reductase / trans-2-enoyl-CoA reductase (NAD+): OLW01_04825.

beta-Oxidation (module M00087, complete in this genome)
1. Palmitoyl-CoA <=> trans-Hexadec-2-enoyl-CoA. Palmitoyl-CoA + FAD <=> trans-Hexadec-2-enoyl-CoA + FADH2 (R01279, EC 1.3.99.-). Catalysed by acyl-CoA dehydrogenase: OLW01_07305.
2. trans-Hexadec-2-enoyl-CoA <=> (S)-3-Hydroxyhexadecanoyl-CoA. (S)-3-Hydroxyhexadecanoyl-CoA <=> trans-Hexadec-2-enoyl-CoA + H2O (R04738, EC 4.2.1.17). Catalysed by 3-hydroxyacyl-CoA dehydrogenase / enoyl-CoA hydratase / 3-hydroxybutyryl-CoA epimerase: fadJ (OLW01_05820); 3-hydroxyacyl-CoA dehydrogenase / enoyl-CoA hydratase / 3-hydroxybutyryl-CoA epimerase / enoyl-CoA isomerase: fadB (OLW01_12680).
3. (S)-3-Hydroxyhexadecanoyl-CoA <=> 3-Oxopalmitoyl-CoA. (S)-3-Hydroxyhexadecanoyl-CoA + NAD+ <=> 3-Oxopalmitoyl-CoA + NADH + H+ (R04737, EC 1.1.1.35). Catalysed by 3-hydroxyacyl-CoA dehydrogenase / enoyl-CoA hydratase / 3-hydroxybutyryl-CoA epimerase: fadJ; 3-hydroxyacyl-CoA dehydrogenase / enoyl-CoA hydratase / 3-hydroxybutyryl-CoA epimerase / enoyl-CoA isomerase: fadB.
4. 3-Oxopalmitoyl-CoA <=> Tetradecanoyl-CoA + Acetyl-CoA. Tetradecanoyl-CoA + Acetyl-CoA <=> CoA + 3-Oxopalmitoyl-CoA (R03991, EC 2.3.1.16). Catalysed by acetyl-CoA acyltransferase: fadI (OLW01_05815), fadA (OLW01_12685).
5. Tetradecanoyl-CoA <=> trans-Tetradec-2-enoyl-CoA. Tetradecanoyl-CoA + FAD <=> trans-Tetradec-2-enoyl-CoA + FADH2 (R03990, EC 1.3.99.-). Catalysed by acyl-CoA dehydrogenase: OLW01_07305.
6. trans-Tetradec-2-enoyl-CoA <=> (S)-3-Hydroxytetradecanoyl-CoA. (S)-3-Hydroxytetradecanoyl-CoA <=> trans-Tetradec-2-enoyl-CoA + H2O (R04740, EC 4.2.1.17). Catalysed by 3-hydroxyacyl-CoA dehydrogenase / enoyl-CoA hydratase / 3-hydroxybutyryl-CoA epimerase: fadJ; 3-hydroxyacyl-CoA dehydrogenase / enoyl-CoA hydratase / 3-hydroxybutyryl-CoA epimerase / enoyl-CoA isomerase: fadB.
7. (S)-3-Hydroxytetradecanoyl-CoA <=> 3-Oxotetradecanoyl-CoA. (S)-3-Hydroxytetradecanoyl-CoA + NAD+ <=> 3-Oxotetradecanoyl-CoA + NADH (R04739, EC 1.1.1.35). Catalysed by 3-hydroxyacyl-CoA dehydrogenase / enoyl-CoA hydratase / 3-hydroxybutyryl-CoA epimerase: fadJ; 3-hydroxyacyl-CoA dehydrogenase / enoyl-CoA hydratase / 3-hydroxybutyryl-CoA epimerase / enoyl-CoA isomerase: fadB.
8. 3-Oxotetradecanoyl-CoA <=> Lauroyl-CoA + Acetyl-CoA. Lauroyl-CoA + Acetyl-CoA <=> CoA + 3-Oxotetradecanoyl-CoA (R03858, EC 2.3.1.16). Catalysed by acetyl-CoA acyltransferase: fadI, fadA.
9. Lauroyl-CoA <=> 2-trans-Dodecenoyl-CoA. Lauroyl-CoA + FAD <=> 2-trans-Dodecenoyl-CoA + FADH2 (R03857, EC 1.3.99.-). Catalysed by acyl-CoA dehydrogenase: OLW01_07305.
10. 2-trans-Dodecenoyl-CoA <=> (S)-3-Hydroxydodecanoyl-CoA. (S)-3-Hydroxydodecanoyl-CoA <=> 2-trans-Dodecenoyl-CoA + H2O (R04170, EC 4.2.1.17). Catalysed by 3-hydroxyacyl-CoA dehydrogenase / enoyl-CoA hydratase / 3-hydroxybutyryl-CoA epimerase: fadJ; 3-hydroxyacyl-CoA dehydrogenase / enoyl-CoA hydratase / 3-hydroxybutyryl-CoA epimerase / enoyl-CoA isomerase: fadB.
11. (S)-3-Hydroxydodecanoyl-CoA <=> 3-Oxododecanoyl-CoA. (S)-3-Hydroxydodecanoyl-CoA + NAD+ <=> 3-Oxododecanoyl-CoA + NADH + H+ (R04741, EC 1.1.1.35). Catalysed by 3-hydroxyacyl-CoA dehydrogenase / enoyl-CoA hydratase / 3-hydroxybutyryl-CoA epimerase: fadJ; 3-hydroxyacyl-CoA dehydrogenase / enoyl-CoA hydratase / 3-hydroxybutyryl-CoA epimerase / enoyl-CoA isomerase: fadB.
12. 3-Oxododecanoyl-CoA <=> Decanoyl-CoA + Acetyl-CoA. Decanoyl-CoA + Acetyl-CoA <=> CoA + 3-Oxododecanoyl-CoA (R04742, EC 2.3.1.16). Catalysed by acetyl-CoA acyltransferase: fadI, fadA.
13. Decanoyl-CoA <=> trans-Dec-2-enoyl-CoA. Decanoyl-CoA + FAD <=> trans-Dec-2-enoyl-CoA + FADH2 (R04754, EC 1.3.99.-). Catalysed by acyl-CoA dehydrogenase: OLW01_07305.
14. trans-Dec-2-enoyl-CoA <=> (S)-Hydroxydecanoyl-CoA. (S)-Hydroxydecanoyl-CoA <=> trans-Dec-2-enoyl-CoA + H2O (R04744, EC 4.2.1.17). Catalysed by 3-hydroxyacyl-CoA dehydrogenase / enoyl-CoA hydratase / 3-hydroxybutyryl-CoA epimerase: fadJ; 3-hydroxyacyl-CoA dehydrogenase / enoyl-CoA hydratase / 3-hydroxybutyryl-CoA epimerase / enoyl-CoA isomerase: fadB.
15. (S)-Hydroxydecanoyl-CoA <=> 3-Oxodecanoyl-CoA. Reaction R04743. No gene is listed for this step.
16. 3-Oxodecanoyl-CoA <=> Octanoyl-CoA + Acetyl-CoA. Octanoyl-CoA + Acetyl-CoA <=> CoA + 3-Oxodecanoyl-CoA (R03778, EC 2.3.1.16). Catalysed by acetyl-CoA acyltransferase: fadI, fadA.
17. Octanoyl-CoA <=> trans-Oct-2-enoyl-CoA. Octanoyl-CoA + FAD <=> trans-Oct-2-enoyl-CoA + FADH2 (R03777, EC 1.3.99.-). Catalysed by acyl-CoA dehydrogenase: OLW01_07305.
18. trans-Oct-2-enoyl-CoA <=> (S)-3-Hydroxyoctanoyl-CoA. (S)-3-Hydroxyoctanoyl-CoA <=> trans-Oct-2-enoyl-CoA + H2O (R04746, EC 4.2.1.17). Catalysed by 3-hydroxyacyl-CoA dehydrogenase / enoyl-CoA hydratase / 3-hydroxybutyryl-CoA epimerase: fadJ; 3-hydroxyacyl-CoA dehydrogenase / enoyl-CoA hydratase / 3-hydroxybutyryl-CoA epimerase / enoyl-CoA isomerase: fadB.
19. (S)-3-Hydroxyoctanoyl-CoA <=> 3-Oxooctanoyl-CoA. (S)-3-Hydroxyoctanoyl-CoA + NAD+ <=> 3-Oxooctanoyl-CoA + NADH + H+ (R04745, EC 1.1.1.35). Catalysed by 3-hydroxyacyl-CoA dehydrogenase / enoyl-CoA hydratase / 3-hydroxybutyryl-CoA epimerase: fadJ; 3-hydroxyacyl-CoA dehydrogenase / enoyl-CoA hydratase / 3-hydroxybutyryl-CoA epimerase / enoyl-CoA isomerase: fadB.
20. 3-Oxooctanoyl-CoA <=> Hexanoyl-CoA + Acetyl-CoA. Hexanoyl-CoA + Acetyl-CoA <=> CoA + 3-Oxooctanoyl-CoA (R04747, EC 2.3.1.16). Catalysed by acetyl-CoA acyltransferase: fadI, fadA.
21. Hexanoyl-CoA <=> trans-Hex-2-enoyl-CoA. Hexanoyl-CoA + FAD <=> trans-Hex-2-enoyl-CoA + FADH2 (R04751, EC 1.3.99.-). Catalysed by acyl-CoA dehydrogenase: OLW01_07305.
22. trans-Hex-2-enoyl-CoA <=> (S)-Hydroxyhexanoyl-CoA. (S)-Hydroxyhexanoyl-CoA <=> trans-Hex-2-enoyl-CoA + H2O (R04749, EC 4.2.1.17). Catalysed by 3-hydroxyacyl-CoA dehydrogenase / enoyl-CoA hydratase / 3-hydroxybutyryl-CoA epimerase: fadJ; 3-hydroxyacyl-CoA dehydrogenase / enoyl-CoA hydratase / 3-hydroxybutyryl-CoA epimerase / enoyl-CoA isomerase: fadB.
23. (S)-Hydroxyhexanoyl-CoA <=> 3-Oxohexanoyl-CoA. (S)-Hydroxyhexanoyl-CoA + NAD+ <=> 3-Oxohexanoyl-CoA + NADH + H+ (R04748, EC 1.1.1.35). Catalysed by 3-hydroxyacyl-CoA dehydrogenase / enoyl-CoA hydratase / 3-hydroxybutyryl-CoA epimerase: fadJ; 3-hydroxyacyl-CoA dehydrogenase / enoyl-CoA hydratase / 3-hydroxybutyryl-CoA epimerase / enoyl-CoA isomerase: fadB.
24. 3-Oxohexanoyl-CoA <=> Butanoyl-CoA + Acetyl-CoA. Acetyl-CoA + Butanoyl-CoA <=> CoA + 3-Oxohexanoyl-CoA (R01177, EC 2.3.1.16). Catalysed by acetyl-CoA acyltransferase: fadI, fadA.
25. Butanoyl-CoA <=> Crotonoyl-CoA. Butanoyl-CoA + FAD <=> FADH2 + Crotonoyl-CoA (R01175, EC 1.3.99.-). Catalysed by acyl-CoA dehydrogenase: OLW01_07305.
26. Crotonoyl-CoA <=> (S)-3-Hydroxybutanoyl-CoA. (S)-3-Hydroxybutanoyl-CoA <=> Crotonoyl-CoA + H2O (R03026, EC 4.2.1.17). Catalysed by 3-hydroxyacyl-CoA dehydrogenase / enoyl-CoA hydratase / 3-hydroxybutyryl-CoA epimerase: fadJ; 3-hydroxyacyl-CoA dehydrogenase / enoyl-CoA hydratase / 3-hydroxybutyryl-CoA epimerase / enoyl-CoA isomerase: fadB.
27. (S)-3-Hydroxybutanoyl-CoA <=> Acetoacetyl-CoA. (S)-3-Hydroxybutanoyl-CoA + NAD+ <=> Acetoacetyl-CoA + NADH + H+ (R01975, EC 1.1.1.35). Catalysed by 3-hydroxyacyl-CoA dehydrogenase / enoyl-CoA hydratase / 3-hydroxybutyryl-CoA epimerase: fadJ; 3-hydroxyacyl-CoA dehydrogenase / enoyl-CoA hydratase / 3-hydroxybutyryl-CoA epimerase / enoyl-CoA isomerase: fadB.
28. Acetoacetyl-CoA <=> Acetyl-CoA. 2 Acetyl-CoA <=> CoA + Acetoacetyl-CoA (R00238, EC 2.3.1.16). Catalysed by acetyl-CoA acyltransferase: fadI, fadA.

Citrate cycle (TCA cycle, Krebs cycle) (module M00009, complete in this genome)
1. Acetyl-CoA + Oxaloacetate <=> Citrate. Citrate + CoA <=> Acetyl-CoA + H2O + Oxaloacetate (R00351, EC 2.3.3.1). Catalysed by citrate synthase: gltA (OLW01_05660).
2. Citrate <=> Isocitrate. Citrate <=> cis-Aconitate + H2O (R01325, EC 4.2.1.3). Catalysed by aconitate hydratase: acnA (OLW01_03670); aconitate hydratase 2 / 2-methylisocitrate dehydratase: OLW01_12200. Then: Isocitrate <=> cis-Aconitate + H2O (R01900, EC 4.2.1.3). Catalysed by aconitate hydratase: acnA; aconitate hydratase 2 / 2-methylisocitrate dehydratase: OLW01_12200. Alternatively: Citrate <=> Isocitrate (R01324, EC 4.2.1.3). Catalysed by aconitate hydratase: acnA; aconitate hydratase 2 / 2-methylisocitrate dehydratase: OLW01_12200.
3. Isocitrate <=> 2-Oxoglutarate. Isocitrate + NADP+ <=> Oxalosuccinate + NADPH + H+ (R01899, EC 1.1.1.42). Catalysed by isocitrate dehydrogenase: OLW01_06785. Then: Oxalosuccinate <=> 2-Oxoglutarate + CO2 (R00268, EC 1.1.1.42). Catalysed by isocitrate dehydrogenase: OLW01_06785. Alternatively: Isocitrate + NADP+ <=> 2-Oxoglutarate + CO2 + NADPH + H+ (R00267, EC 1.1.1.42). Catalysed by isocitrate dehydrogenase: OLW01_06785. Alternatively: Isocitrate + NAD+ <=> 2-Oxoglutarate + CO2 + NADH + H+ (R00709, EC 1.1.1.41). Catalysed by isocitrate dehydrogenase (NAD+): OLW01_03480.
4. 2-Oxoglutarate + Enzyme N6-(lipoyl)lysine => [Dihydrolipoyllysine-residue succinyltransferase] S-succinyldihydrolipoyllysine. 2-Oxoglutarate + Thiamin diphosphate <=> 3-Carboxy-1-hydroxypropyl-ThPP + CO2 (R00621, EC 1.2.4.2). Catalysed by 2-oxoglutarate dehydrogenase E1 component: sucA (OLW01_05685). Then: 3-Carboxy-1-hydroxypropyl-ThPP + Enzyme N6-(lipoyl)lysine <=> [Dihydrolipoyllysine-residue succinyltransferase] S-succinyldihydrolipoyllysine + Thiamin diphosphate (R03316, EC 1.2.4.2). Catalysed by 2-oxoglutarate dehydrogenase E1 component: sucA. Alternatively: 2-Oxoglutarate + Enzyme N6-(lipoyl)lysine <=> [Dihydrolipoyllysine-residue succinyltransferase] S-succinyldihydrolipoyllysine + CO2 (R01700, EC 1.2.4.2). Catalysed by 2-oxoglutarate dehydrogenase E1 component: sucA.
5. [Dihydrolipoyllysine-residue succinyltransferase] S-succinyldihydrolipoyllysine => Succinyl-CoA + Enzyme N6-(dihydrolipoyl)lysine. Succinyl-CoA + Enzyme N6-(dihydrolipoyl)lysine <=> CoA + [Dihydrolipoyllysine-residue succinyltransferase] S-succinyldihydrolipoyllysine (R02570, EC 2.3.1.61). Catalysed by 2-oxoglutarate dehydrogenase E2 component (dihydrolipoamide succinyltransferase): odhB (OLW01_05690).
6. Enzyme N6-(dihydrolipoyl)lysine <=> Enzyme N6-(lipoyl)lysine. Enzyme N6-(dihydrolipoyl)lysine + NAD+ <=> Enzyme N6-(lipoyl)lysine + NADH + H+ (R07618, EC 1.8.1.4). Catalysed by dihydrolipoyl dehydrogenase: lpdA (OLW01_11095).
7. Succinyl-CoA <=> Succinate. ATP + Succinate + CoA <=> ADP + Orthophosphate + Succinyl-CoA (R00405, EC 6.2.1.5). Catalysed by succinyl-CoA synthetase alpha subunit: sucD (OLW01_05700); succinyl-CoA synthetase beta subunit: sucC (OLW01_05695).
8. Succinate <=> Fumarate. Quinone + Succinate <=> Hydroquinone + Fumarate (R02164, EC 1.3.5.1). Catalysed by succinate dehydrogenase flavoprotein subunit: sdhA (OLW01_05675); succinate dehydrogenase iron-sulfur subunit: OLW01_05680; succinate dehydrogenase cytochrome b subunit: sdhC (OLW01_05665); succinate dehydrogenase membrane anchor subunit: sdhD (OLW01_05670).
9. Fumarate <=> (S)-Malate. (S)-Malate <=> Fumarate + H2O (R01082, EC 4.2.1.2). Catalysed by fumarate hydratase, class I: OLW01_07645; fumarate hydratase, class II: OLW01_03675.
10. (S)-Malate <=> Oxaloacetate. (S)-Malate + NAD+ <=> Oxaloacetate + NADH + H+ (R00342, EC 1.1.1.37). Catalysed by malate dehydrogenase: mdh (OLW01_12010).

Tetrahydrofolate biosynthesis, GTP => THF (module M00126, complete in this genome)
1. GTP <=> Formamidopyrimidine nucleoside triphosphate. GTP + H2O <=> Formamidopyrimidine nucleoside triphosphate (R00428, EC 3.5.4.16). Catalysed by GTP cyclohydrolase IA: folE (OLW01_05445); GTP cyclohydrolase IB: folE2 (OLW01_02670).
2. Formamidopyrimidine nucleoside triphosphate <=> 2,5-Diaminopyrimidine nucleoside triphosphate. Formamidopyrimidine nucleoside triphosphate + H2O <=> 2,5-Diaminopyrimidine nucleoside triphosphate + Formate (R05046, EC 3.5.4.16). Catalysed by GTP cyclohydrolase IA: folE; GTP cyclohydrolase IB: folE2.
3. 2,5-Diaminopyrimidine nucleoside triphosphate <=> 2,5-Diamino-6-(5'-triphosphoryl-3',4'-trihydroxy-2'-oxopentyl)-amino-4-oxopyrimidine (R05048, EC 3.5.4.16). Catalysed by GTP cyclohydrolase IA: folE; GTP cyclohydrolase IB: folE2.
4. 2,5-Diamino-6-(5'-triphosphoryl-3',4'-trihydroxy-2'-oxopentyl)-amino-4-oxopyrimidine <=> 7,8-Dihydroneopterin 3'-triphosphate. 7,8-Dihydroneopterin 3'-triphosphate + H2O <=> 2,5-Diamino-6-(5'-triphosphoryl-3',4'-trihydroxy-2'-oxopentyl)-amino-4-oxopyrimidine (R04639, EC 3.5.4.16). Catalysed by GTP cyclohydrolase IA: folE; GTP cyclohydrolase IB: folE2.
5. 7,8-Dihydroneopterin 3'-triphosphate <=> Dihydroneopterin phosphate. Reaction R04638. No gene is listed for this step.
6. Dihydroneopterin phosphate <=> 7,8-Dihydroneopterin. Reaction R04621. No gene is listed for this step.
Alternative to steps 5-6: 7,8-Dihydroneopterin 3'-triphosphate <=> 7,8-Dihydroneopterin. 7,8-Dihydroneopterin 3'-triphosphate + 3 H2O <=> 7,8-Dihydroneopterin + 3 Orthophosphate (R04620, EC 3.1.3.1). Catalysed by alkaline phosphatase: OLW01_00395, OLW01_00400, OLW01_04770.
7. 7,8-Dihydroneopterin <=> 6-(Hydroxymethyl)-7,8-dihydropterin. 7,8-Dihydroneopterin <=> Glycolaldehyde + 6-(Hydroxymethyl)-7,8-dihydropterin (R03504, EC 4.1.2.25). Catalysed by 7,8-dihydroneopterin aldolase/epimerase/oxygenase: folB (OLW01_03810).
8. 6-(Hydroxymethyl)-7,8-dihydropterin <=> 6-Hydroxymethyl-7,8-dihydropterin diphosphate. ATP + 6-(Hydroxymethyl)-7,8-dihydropterin <=> AMP + 6-Hydroxymethyl-7,8-dihydropterin diphosphate (R03503, EC 2.7.6.3). Catalysed by 2-amino-4-hydroxy-6-hydroxymethyldihydropteridine diphosphokinase: folK (OLW01_01705), folK (OLW01_03815).
9. From the product of step 7: 6-(Hydroxymethyl)-7,8-dihydropterin <=> Dihydropteroate. 6-(Hydroxymethyl)-7,8-dihydropterin + 4-Aminobenzoate <=> Dihydropteroate + H2O (R03066, EC 2.5.1.15). Catalysed by dihydropteroate synthase: folP (OLW01_03200).
10. From the product of step 8: 6-Hydroxymethyl-7,8-dihydropterin diphosphate <=> Dihydropteroate. 6-Hydroxymethyl-7,8-dihydropterin diphosphate + 4-Aminobenzoate <=> Diphosphate + Dihydropteroate (R03067, EC 2.5.1.15). Catalysed by dihydropteroate synthase: folP.
11. Dihydropteroate <=> Dihydrofolate. ATP + Dihydropteroate + L-Glutamate <=> ADP + Orthophosphate + Dihydrofolate (R02237, EC 6.3.2.12, 6.3.2.17). Catalysed by dihydrofolate synthase / folylpolyglutamate synthase: folC (OLW01_08350).
12. Dihydrofolate <=> Tetrahydrofolate. Tetrahydrofolate + NAD+ <=> Dihydrofolate + NADH + H+ (R00936, EC 1.5.1.3). Catalysed by dihydrofolate reductase: folA (OLW01_12035); dihydromonapterin reductase / dihydrofolate reductase: folM (OLW01_08875). Alternatively: Tetrahydrofolate + NADP+ <=> Dihydrofolate + NADPH + H+ (R00939, EC 1.5.1.3). Catalysed by dihydrofolate reductase: folA; dihydromonapterin reductase / dihydrofolate reductase: folM.

De novo purine biosynthesis, PRPP + glutamine => IMP (module M00048, complete in this genome)
1. 5-Phospho-alpha-D-ribose 1-diphosphate + L-Glutamine <=> 5-Phosphoribosylamine. 5-Phosphoribosylamine + Diphosphate + L-Glutamate <=> L-Glutamine + 5-Phospho-alpha-D-ribose 1-diphosphate + H2O (R01072, EC 2.4.2.14). Catalysed by amidophosphoribosyltransferase: purF (OLW01_08335).
2. 5-Phosphoribosylamine <=> 5'-Phosphoribosylglycinamide. ATP + 5-Phosphoribosylamine + Glycine <=> ADP + Orthophosphate + 5'-Phosphoribosylglycinamide (R04144, EC 6.3.4.13). Catalysed by phosphoribosylamine---glycine ligase: purD (OLW01_02110).
3. 5'-Phosphoribosylglycinamide <=> 5'-Phosphoribosyl-N-formylglycinamide. 10-Formyltetrahydrofolate + 5'-Phosphoribosylglycinamide <=> Tetrahydrofolate + 5'-Phosphoribosyl-N-formylglycinamide (R04325, EC 2.1.2.2). Catalysed by phosphoribosylglycinamide formyltransferase 1: purN (OLW01_08855). Alternatively: Formate + ATP + 5'-Phosphoribosylglycinamide <=> ADP + Orthophosphate + 5'-Phosphoribosyl-N-formylglycinamide (R06974, EC 6.3.1.21). Catalysed by phosphoribosylglycinamide formyltransferase 2: purT (OLW01_18365).
4. 5'-Phosphoribosyl-N-formylglycinamide <=> 2-(Formamido)-N1-(5'-phosphoribosyl)acetamidine. ATP + 5'-Phosphoribosyl-N-formylglycinamide + L-Glutamine + H2O <=> ADP + Orthophosphate + 2-(Formamido)-N1-(5'-phosphoribosyl)acetamidine + L-Glutamate (R04463, EC 6.3.5.3). Catalysed by phosphoribosylformylglycinamidine synthase: purL (OLW01_06915).
5. 2-(Formamido)-N1-(5'-phosphoribosyl)acetamidine <=> Aminoimidazole ribotide. ATP + 2-(Formamido)-N1-(5'-phosphoribosyl)acetamidine <=> ADP + Orthophosphate + Aminoimidazole ribotide (R04208, EC 6.3.3.1). Catalysed by phosphoribosylformylglycinamidine cyclo-ligase: purM (OLW01_08850).
6. Aminoimidazole ribotide <=> 5-Carboxyamino-1-(5-phospho-D-ribosyl)imidazole. ATP + Aminoimidazole ribotide + HCO3- <=> ADP + Orthophosphate + 5-Carboxyamino-1-(5-phospho-D-ribosyl)imidazole (R07404, EC 6.3.4.18). Catalysed by 5-(carboxyamino)imidazole ribonucleotide synthase: purK (OLW01_07200).
7. 5-Carboxyamino-1-(5-phospho-D-ribosyl)imidazole <=> 1-(5-Phospho-D-ribosyl)-5-amino-4-imidazolecarboxylate (R07405, EC 5.4.99.18). Catalysed by 5-(carboxyamino)imidazole ribonucleotide mutase: purE (OLW01_07195).
8. 1-(5-Phospho-D-ribosyl)-5-amino-4-imidazolecarboxylate <=> 1-(5'-Phosphoribosyl)-5-amino-4-(N-succinocarboxamide)-imidazole. ATP + 1-(5-Phospho-D-ribosyl)-5-amino-4-imidazolecarboxylate + L-Aspartate <=> ADP + Orthophosphate + 1-(5'-Phosphoribosyl)-5-amino-4-(N-succinocarboxamide)-imidazole (R04591, EC 6.3.2.6). Catalysed by phosphoribosylaminoimidazole-succinocarboxamide synthase: OLW01_09915.
9. 1-(5'-Phosphoribosyl)-5-amino-4-(N-succinocarboxamide)-imidazole <=> 1-(5'-Phosphoribosyl)-5-amino-4-imidazolecarboxamide. 1-(5'-Phosphoribosyl)-5-amino-4-(N-succinocarboxamide)-imidazole <=> Fumarate + 1-(5'-Phosphoribosyl)-5-amino-4-imidazolecarboxamide (R04559, EC 4.3.2.2). Catalysed by adenylosuccinate lyase: purB (OLW01_06810).
10. 1-(5'-Phosphoribosyl)-5-amino-4-imidazolecarboxamide <=> 1-(5'-Phosphoribosyl)-5-formamido-4-imidazolecarboxamide. 10-Formyltetrahydrofolate + 1-(5'-Phosphoribosyl)-5-amino-4-imidazolecarboxamide <=> Tetrahydrofolate + 1-(5'-Phosphoribosyl)-5-formamido-4-imidazolecarboxamide (R04560, EC 2.1.2.3). Catalysed by phosphoribosylaminoimidazolecarboxamide formyltransferase / IMP cyclohydrolase: purH (OLW01_02120).
11. 1-(5'-Phosphoribosyl)-5-formamido-4-imidazolecarboxamide <=> IMP. IMP + H2O <=> 1-(5'-Phosphoribosyl)-5-formamido-4-imidazolecarboxamide (R01127, EC 3.5.4.10). Catalysed by phosphoribosylaminoimidazolecarboxamide formyltransferase / IMP cyclohydrolase: purH.
